One subsystem of FNED7-bin-1_model_KBase_model (celawson87/reverseEcology), a genome-scale metabolic model of an organism or community that the file does not name: 10 reactions and 6 genes.
The model file names no subsystems; reactions are grouped by the subsystem or pathway that their identifiers have in BiGG, VMH, KEGG or MetaCyc, so a group may be only a fragment of its pathway.

reaction | equation | compartment | EC | gene rule | PMID
acetyl CoA 3 methyl 2 oxobutanoate C acetyltransferase thioester hydrolysing carboxymethyl forming | H2O + Acetyl-CoA + 3-Methyl-2-oxobutanoate → CoA + H+ + 2-Isopropylmalate | cytosol_0 | 2.3.3.13, 4.1.3.12 | FNED7-bin-1.genome.CDS.2345 | -
2-Isopropylmalate hydro-lyase | 2-Isopropylmalate ⇌ H2O + 2-Isopropylmaleate | cytosol_0 | 4.2.1.33 | ((FNED7-bin-1.genome.CDS.2986)) or ((FNED7-bin-1.genome.CDS.2987)) or ((FNED7-bin-1.genome.CDS.2987) and (FNED7-bin-1.genome.CDS.2986)) | -
3-Isopropylmalate hydro-lyase | 3-Isopropylmalate ⇌ H2O + 2-Isopropylmaleate | cytosol_0 | 4.2.1.33 | ((FNED7-bin-1.genome.CDS.2986)) or ((FNED7-bin-1.genome.CDS.2987)) or ((FNED7-bin-1.genome.CDS.2986) and (FNED7-bin-1.genome.CDS.2987)) | -
(S)-2-Aceto-2-hydroxybutanoate:NADP+ oxidoreductase (isomerizing) | 2-Aceto-2-hydroxybutanoate ⇌ (R)-3-Hydroxy-3-methyl-2-oxopentanoate | cytosol_0 | 1.1.1.86, 5.4.99.3 | ((FNED7-bin-1.genome.CDS.2126)) or ((FNED7-bin-1.genome.CDS.2126)) | -
2 3 Dihydroxy 3 methylpentanoate NADP oxidoreductase isomerizing | NADP + 2,3-Dihydroxy-3-methylvalerate ⇌ NADPH + H+ + (R)-3-Hydroxy-3-methyl-2-oxopentanoate | cytosol_0 | 1.1.1.86 | ((FNED7-bin-1.genome.CDS.2126)) or ((FNED7-bin-1.genome.CDS.2126)) | -
3-Isopropylmalate:NAD+ oxidoreductase | NAD + 3-Isopropylmalate ⇌ NADH + H+ + 2-isopropyl-3-oxosuccinate | cytosol_0 | 1.1.1.85 | ((FNED7-bin-1.genome.CDS.2124)) or ((FNED7-bin-1.genome.CDS.2124)) | -
2-Oxo-4-methyl-3-carboxypentanoate decarboxylation | H+ + 2-isopropyl-3-oxosuccinate → CO2 + 4MOP | cytosol_0 | - | FNED7-bin-1.genome.CDS.2124 | -
2 3 Dihydroxy 3 methylpentanoate hydro lyase | 2,3-Dihydroxy-3-methylvalerate → H2O + 3MOP | cytosol_0 | 4.2.1.9 | FNED7-bin-1.genome.CDS.2129 | -
2R 3S 3 methylmalate NAD oxidoreductase | NADH + CO2 + 2-Oxobutyrate ⇌ NAD + D-erythro-3-Methylmalate | cytosol_0 | 1.1.1.85 | FNED7-bin-1.genome.CDS.2124 | -
2 3 Dihydroxy 3 methylbutanoate NADP oxidoreductase isomerizing | NADP + 2,3-Dihydroxy-isovalerate ⇌ NADPH + H+ + 2-Oxo-3-hydroxyisovalerate | cytosol_0 | 1.1.1.86 | ((FNED7-bin-1.genome.CDS.2126)) or ((FNED7-bin-1.genome.CDS.2126)) | -

Genes: FNED7-bin-1.genome.CDS.2345, FNED7-bin-1.genome.CDS.2126, FNED7-bin-1.genome.CDS.2986, FNED7-bin-1.genome.CDS.2987, FNED7-bin-1.genome.CDS.2124, FNED7-bin-1.genome.CDS.2129

Subsystem: Valine, leucine and isoleucine biosynthesis